NP_bin_53_pep (JianfengLiu1/Biohydrogen_GEMs_iMeta): Pentose phosphate pathway
Organism: an organism or community that the file does not name
9 reactions and 8 genes.
The model file names no subsystems; reactions are grouped by the subsystem or pathway that their identifiers have in BiGG, VMH, KEGG or MetaCyc, so a group may be only a fragment of its pathway.

reaction | equation | compartment | EC | gene rule | PMID
G6PI: Glucose 6 phosphate isomerase | D-Glucose 6-phosphate <=> Beta D glucose 6 phosphate | cytosol | 5.1.3.15, 5.3.1.9 | NP_bin_53_GM000660 | -
RPI: Ribose-5-phosphate isomerase | Alpha-D-Ribose 5-phosphate <=> D-Ribulose 5-phosphate | cytosol | 5.3.1.6 | NP_bin_53_GM000891 | -
RPE: Ribulose 5-phosphate 3-epimerase | D-Ribulose 5-phosphate <=> D-Xylulose 5-phosphate | cytosol | 5.1.3.1 | NP_bin_53_GM000723 | -
TKT1: Transketolase | Alpha-D-Ribose 5-phosphate + D-Xylulose 5-phosphate <=> Glyceraldehyde 3-phosphate + Sedoheptulose 7-phosphate | cytosol | 2.2.1.1 | NP_bin_53_GM000500 or NP_bin_53_GM000832 or (NP_bin_53_GM000500 and NP_bin_53_GM000832) | -
TALA: Transaldolase | Glyceraldehyde 3-phosphate + Sedoheptulose 7-phosphate <=> D-Erythrose 4-phosphate + D-Fructose 6-phosphate | cytosol | 2.2.1.2 | NP_bin_53_GM000449 | -
FBA3: Sedoheptulose 1,7-bisphosphate D-glyceraldehyde-3-phosphate-lyase | Sedoheptulose 1,7-bisphosphate <=> Dihydroxyacetone phosphate + D-Erythrose 4-phosphate | cytosol | 4.1.2.13 | NP_bin_53_GM000651 | -
TKT2: Transketolase | D-Erythrose 4-phosphate + D-Xylulose 5-phosphate <=> D-Fructose 6-phosphate + Glyceraldehyde 3-phosphate | cytosol | 2.2.1.1 | NP_bin_53_GM000500 or NP_bin_53_GM000832 or (NP_bin_53_GM000500 and NP_bin_53_GM000832) | -
PFK_3: Phosphofructokinase (s7p) | ATP + Sedoheptulose 7-phosphate => ADP + H+ + Sedoheptulose 1,7-bisphosphate | cytosol | 2.7.1.11 | NP_bin_53_GM001618 | -
GND: Phosphogluconate dehydrogenase | 6-Phospho-D-gluconate + NADP+ => CO2 + NADPH + D-Ribulose 5-phosphate | cytosol | 1.1.1.351, 1.1.1.44 | - | -

Genes: NP_bin_53_GM000651, NP_bin_53_GM000660, NP_bin_53_GM001618, NP_bin_53_GM000723, NP_bin_53_GM000891, NP_bin_53_GM000449, NP_bin_53_GM000500, NP_bin_53_GM000832